AAA027J17_SEED_model (celawson87/reverseEcology): Pentose phosphate pathway
Organism: an organism or community that the file does not name
5 reactions and 5 genes.
The model file names no subsystems; reactions are grouped by the subsystem or pathway that their identifiers have in BiGG, VMH, KEGG or MetaCyc, so a group may be only a fragment of its pathway.

reaction | equation | compartment | EC | gene rule | PMID
rxn01121_c0: D-gluconate hydro-lyase | GLCN -> 2-keto-3-deoxygluconate + H2O | cytosol_0 | 4.2.1.39 | AAA027J17_CDS_347 | -
rxn01123_c0: ATP:2-dehydro-3-deoxy-D-gluconate 6-phosphotransferase | 2-keto-3-deoxygluconate + ATP <-> 2-Keto-3-deoxy-6-phosphogluconate + ADP | cytosol_0 | 2.7.1.45 | AAA027J17_CDS_711 | -
rxn00770_c0: ATP:D-ribose-5-phosphate pyrophosphotransferase | ATP + ribose-5-phosphate <-> AMP + PRPP | cytosol_0 | 2.7.6.1 | AAA027J17_CDS_430 | -
rxn00777_c0: D-Ribose-5-phosphate ketol-isomerase | ribose-5-phosphate <-> D-Ribulose5-phosphate | cytosol_0 | 5.3.1.6 | AAA027J17_CDS_901 | -
rxn00784_c0: 2-Deoxy-D-ribose-5-phosphate acetaldehyde-lyase | deoxyribose-5-phosphate <-> Glyceraldehyde3-phosphate + Acetaldehyde | cytosol_0 | 4.1.2.4 | AAA027J17_CDS_10 | -